Biosynthesis of various plant secondary metabolites - Rhodococcus sp. NyZ502
KEGG pathway rhny00999
Organism: Rhodococcus sp. NyZ502 (Prokaryotes > Bacteria > Actinomycetota > Rhodococcus)
Projected from a reference pathway through KEGG orthologs, so not all of it need apply to this organism.
Only part of this genome's gene assignments is listed here.
Class: Metabolism > Biosynthesis of other secondary metabolites

Reactions
* L-Methionine => S-Adenosyl-L-methionine. Orthophosphate + Diphosphate + S-Adenosyl-L-methionine <=> ATP + L-Methionine + H2O (R00177, EC 2.5.1.6). Catalysed by S-adenosylmethionine synthetase: metK (ACBG85_14105).
* cis-beta-D-Glucosyl-2-hydroxycinnamate => cis-2-Hydroxycinnamate. cis-beta-D-Glucosyl-2-hydroxycinnamate + H2O <=> cis-2-Hydroxycinnamate + D-Glucose (R04998, EC 3.2.1.21). Catalysed by beta-glucosidase: ACBG85_17975.
